Coxiella_burnetii_RSA_493_SEED_model (yw595/SEED): Pentose phosphate pathway
Organism: Coxiella burnetii RSA 493
4 reactions and 3 genes.

1. Sedoheptulose-7-phosphate:D-glyceraldehyde-3-phosphate, EC 2.2.1.2
   Glyceraldehyde3-phosphate + Sedoheptulose7-phosphate <=> D-fructose-6-phosphate + D-Erythrose4-phosphate  (cytosol)
   Genes: peg.649

2. D-Fructose 6-phosphate:D-glyceraldehyde-3-phosphate glycolaldehyde, EC 2.2.1.1
   D-fructose-6-phosphate + Glyceraldehyde3-phosphate <=> D-Xylulose5-phosphate + D-Erythrose4-phosphate  (cytosol)
   Genes: peg.1708

3. D-Ribulose-5-phosphate 3-epimerase, EC 5.1.3.1
   D-Ribulose5-phosphate <=> D-Xylulose5-phosphate  (cytosol)
   Genes: peg.1793

4. Sedoheptulose-7-phosphate:D-glyceraldehyde-3-phosphate, EC 2.2.1.1
   Glyceraldehyde3-phosphate + Sedoheptulose7-phosphate <=> ribose-5-phosphate + D-Xylulose5-phosphate  (cytosol)
   Genes: peg.1708

Genes: peg.1708, peg.649, peg.1793